Lipopolysaccharide biosynthesis in an organism or community that the file does not name
Subsystem of Aliivibrio_sp_A16_bc60_testmultiplegenomes (TheMEMOLab/SalmonMicrobialGenomeAtlas_SMGA), a genome-scale metabolic model of an organism or community that the file does not name. It holds 30 reactions and 21 genes.

1. 3-deoxy-D-manno-octulosonic-acid 8-phosphate synthease, reversible
   D-Arabinose 5-phosphate + H2O + Phosphoenolpyruvate <=> 3-Deoxy-D-manno-octulosonate 8-phosphate + phosphate  (cytosol)
   Genes: Aliivibrio_sp._A16_bc60__testmultiplegenomes.RAST.CDS.1393

2. 3-deoxy-manno-octulosonate-8-phosphatase, EC 3.1.3.45
   H2O + 3-Deoxy-D-manno-octulosonate 8-phosphate => 3-Deoxy-D-manno-2-octulosonate + phosphate  (cytosol)
   Genes: Aliivibrio_sp._A16_bc60__testmultiplegenomes.RAST.CDS.215

3. 3-deoxy-manno-octulosonate cytidylyltransferase, EC 2.7.7.38
   CTP + 3-Deoxy-D-manno-2-octulosonate => CMP-3-deoxy-D-manno-octulosonate + Diphosphate  (cytosol)
   Genes: Aliivibrio_sp._A16_bc60__testmultiplegenomes.RAST.CDS.3593

4. 3-deoxy-D-manno-octulosonic acid transferase
   CMP-3-deoxy-D-manno-octulosonate + KDO-lipid IV(A) <=> CMP + H+ + KDO(2)-lipid IV(A)  (cytosol)
   Genes: Aliivibrio_sp._A16_bc60__testmultiplegenomes.RAST.CDS.742

5. Endotoxin Synthesis (lauroyl transferase), EC 2.3.1.241
   Dodecanoyl-ACP (n-C12:0ACP) + KDO(2)-lipid IV(A) => acyl carrier protein + KDO(2)-lipid IV(A) with laurate  (cytosol)
   Genes: Aliivibrio_sp._A16_bc60__testmultiplegenomes.RAST.CDS.4006 or Aliivibrio_sp._A16_bc60__testmultiplegenomes.RAST.CDS.726 or Aliivibrio_sp._A16_bc60__testmultiplegenomes.RAST.CDS.4007

6. Endotoxin Synthesis (myristoyl transferase), EC 2.3.1.243
   KDO(2)-lipid IV(A) with laurate + Myristoyl-ACP (n-C14:0ACP) => acyl carrier protein + KDO(2)-lipid (A)  (cytosol)
   Genes: Aliivibrio_sp._A16_bc60__testmultiplegenomes.RAST.CDS.2577

7. heptosyltransferase I (LPS core synthesis), EC 2.4
   ADP-L-glycero-D-manno-heptose + KDO(2)-lipid (A) => ADP + H+ + heptosyl-kdo2-lipidA  (cytosol)
   Genes: Aliivibrio_sp._A16_bc60__testmultiplegenomes.RAST.CDS.740

8. heptosyltransferase II (LPS core synthesis), EC 2
   ADP-L-glycero-D-manno-heptose + heptosyl-kdo2-lipidA => ADP + H+ + heptosyl-heptosyl-kdo2-lipidA  (cytosol)
   Genes: Aliivibrio_sp._A16_bc60__testmultiplegenomes.RAST.CDS.745

9. LPS heptose kinase I (LPS core synthesis)
   ATP + heptosyl-heptosyl-kdo2-lipidA => ADP + H+ + phospho-heptosyl-heptosyl-kdo2-lipidA  (cytosol)

10. heptosyltransferase III (LPS core synthesis)
   ADP-L-glycero-D-manno-heptose + phospho-heptosyl-heptosyl-kdo2-lipidA => ADP + H+ + heptosyl-phospho-heptosyl-heptosyl-kdo2-lipidA  (cytosol)

11. LPS heptose kinase II (LPS core synthesis)
   ATP + heptosyl-phospho-heptosyl-heptosyl-kdo2-lipidA => ADP + H+ + phospho-heptosyl-phospho-heptosyl-heptosyl-kdo2-lipidA  (cytosol)

12. 3-deoxy-D-manno-octulosonic acid transferase III (LPS core biosynthesis)
   CMP-3-deoxy-D-manno-octulosonate + phospho-heptosyl-phospho-heptosyl-heptosyl-kdo2-lipidA => CMP + H+ + kdo-phospho-heptosyl-phospho-heptosyl-heptosyl-kdo2-lipidA  (cytosol)

13. rhamnosyltransferase I (LPS core biosynthesis)
   dTDP-L-rhamnose + kdo-phospho-heptosyl-phospho-heptosyl-heptosyl-kdo2-lipidA => dTDP + H+ + inner core oligosaccharide lipid A (E coli)  (cytosol)

14. glucosyltransferase I (LPS core synthesis)
   inner core oligosaccharide lipid A (E coli) + UDPglucose => glucosyl-inner core oligosaccharide lipid A + H+ + UDP  (cytosol)

15. galactosyltransferase I (LPS core synthesis)
   glucosyl-inner core oligosaccharide lipid A + UDPglucose => galactosyl-glucosyl-inner core oligosaccharide lipid A + H+ + UDP  (cytosol)

16. glucosyltransferase II (LPS core synthesis)
   galactosyl-glucosyl-inner core oligosaccharide lipid A + UDPglucose => glucosyl-galactosyl-glucosyl-inner core oligosaccharide lipid A + H+ + UDP  (cytosol)

17. glucosyltransferase III (LPS core synthesis)
   glucosyl-galactosyl-glucosyl-inner core oligosaccharide lipid A + UDPglucose => glucosyl-glucosyl-galactosyl-glucosyl-inner core oligosaccharide lipid A + H+ + UDP  (cytosol)

18. heptosyltransferase IV (LPS core synthesis), EC 2.4.1.56
   ADP-L-glycero-D-manno-heptose + glucosyl-glucosyl-galactosyl-glucosyl-inner core oligosaccharide lipid A => ADP + core oligosaccharide lipid A + H+  (cytosol)

19. 3-deoxy-D-manno-octulosonic acid transferase, EC 2.4.99.12
   CMP-3-deoxy-D-manno-octulosonate + 2,3,23-Tetrakis(beta-hydroxymyristoyl)-D-glucosaminyl-1,6-beta-D-glucosamine 1,4-bisphosphate => CMP + H+ + KDO-lipid IV(A)  (cytosol)
   Genes: Aliivibrio_sp._A16_bc60__testmultiplegenomes.RAST.CDS.742

20. sedoheptulose 7-phosphate isomerase (reversible)
   Sedoheptulose 7-phosphate <=> D-Glycero-D-manno-heptose 7-phosphate  (cytosol)
   Genes: Aliivibrio_sp._A16_bc60__testmultiplegenomes.RAST.CDS.2723

21. D-glycero-D-manno-heptose 7-phosphate kinase
   ATP + D-Glycero-D-manno-heptose 7-phosphate => ADP + D-Glycero-D-manno-heptose 1,7-bisphosphate + H+  (cytosol)
   Genes: Aliivibrio_sp._A16_bc60__testmultiplegenomes.RAST.CDS.271 or Aliivibrio_sp._A16_bc60__testmultiplegenomes.RAST.CDS.271

22. D-glycero-D-manno-heptose 1,7-bisphosphate phosphatase
   D-Glycero-D-manno-heptose 1,7-bisphosphate + H2O => D-Glycero-D-manno-heptose 1-phosphate + phosphate  (cytosol)
   Genes: Aliivibrio_sp._A16_bc60__testmultiplegenomes.RAST.CDS.1295

23. D-glycero-D-manno-hepose 1-phosphate adenyltransferase, EC 2.7.7.70
   ATP + D-Glycero-D-manno-heptose 1-phosphate + H+ => ADP-D-glycero-D-manno-heptose + Diphosphate  (cytosol)
   Genes: Aliivibrio_sp._A16_bc60__testmultiplegenomes.RAST.CDS.271 or Aliivibrio_sp._A16_bc60__testmultiplegenomes.RAST.CDS.271

24. ADP-D-glycero-D-manno-heptose epimerase, EC 5.1.3.20
   ADP-D-glycero-D-manno-heptose => ADP-L-glycero-D-manno-heptose  (cytosol)
   Genes: Aliivibrio_sp._A16_bc60__testmultiplegenomes.RAST.CDS.747

25. dTDP-4-dehydrorhamnose reductase, reversible
   dTDP-4-dehydro-6-deoxy-L-mannose(2-) + H+ + NADPH <=> dTDP-L-rhamnose + NADP+  (cytosol)

26. UDP-3-O-acetylglucosamine deacetylase, EC 3.5.1.108
   H2O + UDP-3-O-(3-hydroxytetradecanoyl)-N-acetylglucosamine => Acetate + UDP-3-O-(3-hydroxytetradecanoyl)-D-glucosamine  (cytosol)
   Genes: Aliivibrio_sp._A16_bc60__testmultiplegenomes.RAST.CDS.999 or Aliivibrio_sp._A16_bc60__testmultiplegenomes.RAST.CDS.998

27. UDP-3-O-(3-hydroxymyristoyl)glucosamine acyltransferase, EC 2.3.1.191
   (R)-3-Hydroxytetradecanoyl-[acyl-carrier protein] + UDP-3-O-(3-hydroxytetradecanoyl)-D-glucosamine => acyl carrier protein + H+ + UDP-2,3-bis(3-hydroxytetradecanoyl)glucosamine  (cytosol)
   Genes: Aliivibrio_sp._A16_bc60__testmultiplegenomes.RAST.CDS.3171 or Aliivibrio_sp._A16_bc60__testmultiplegenomes.RAST.CDS.6

28. Lipid A disaccaride synthase, EC 2.4.1.182
   2,3-Bis(3-hydroxytetradecanoyl)-beta-D-glucosaminyl 1-phosphate + UDP-2,3-bis(3-hydroxytetradecanoyl)glucosamine => H+ + Lipid A Disaccharide + UDP  (cytosol)
   Genes: Aliivibrio_sp._A16_bc60__testmultiplegenomes.RAST.CDS.3

29. Tetraacyldisaccharide 4kinase, EC 2.7.1.130
   ATP + Lipid A Disaccharide => ADP + H+ + 2,3,23-Tetrakis(beta-hydroxymyristoyl)-D-glucosaminyl-1,6-beta-D-glucosamine 1,4-bisphosphate  (cytosol)
   Genes: Aliivibrio_sp._A16_bc60__testmultiplegenomes.RAST.CDS.3591

30. UDP-sugar hydrolase, EC 3.6.1.54
   H2O + UDP-2,3-bis(3-hydroxytetradecanoyl)glucosamine => 2 H+ + 2,3-Bis(3-hydroxytetradecanoyl)-beta-D-glucosaminyl 1-phosphate + UMP  (cytosol)
   Genes: Aliivibrio_sp._A16_bc60__testmultiplegenomes.RAST.CDS.2375